AGORA2 Escherichia coli KTE193: Alanine and aspartate metabolism
Organism: Escherichia coli KTE193
14 reactions and 20 genes.

1. Alanine Racemase, EC 5.1.1.1
   L-alanine ⇌ D-alanine  (cytosol)
   Genes: 1181739.3.508.peg or 1181739.3.3403.peg

2. D-alanine--D-alanine ligase (EC 6.3.2.4)
   2 D-alanine + ATP → ADP + D-Alanyl-D-alanine + proton + hydrogenphosphate  (cytosol)

3. D-Amino acid dehydrogenase, EC 1.4.99.1
   D-alanine + Flavin adenine dinucleotide oxidized + Water → Flavin adenine dinucleotide reduced + Ammonium + Pyruvate  (cytosol)
   Genes: A13W_RS22565

4. N-Acetyl-L-Aspartate Amidohydrolase, EC 3.5.1.15
   N-acetyl-L-aspartate(2-) + Water → Acetate + L-aspartate  (cytosol)
   Genes: A13W_RS21440

5. Argininosuccinate Synthase, EC 6.3.4.5
   L-aspartate + ATP + L-citrulline → AMP + N(omega)-(L-Arginino)succinate + proton + Diphosphate  (cytosol)
   Genes: 1181739.3.2456_23.peg

6. Argininosuccinate Lyase, EC 4.3.2.1
   N(omega)-(L-Arginino)succinate ⇌ L-arginine + Fumarate  (cytosol)
   Genes: 1181739.3.3305_26.peg or 1181739.3.549_25.peg

7. Asparagine Synthase (Glutamine-Hydrolysing), EC 6.3.5.4
   L-aspartate + ATP + L-glutamine + Water → AMP + L-asparagine + L-glutamate + proton + Diphosphate  (cytosol)
   Genes: 1181739.3.4580_11.peg

8. L Aspartate ammonia ligase ADP forming
   L-aspartate + ATP + Ammonium ⇌ ADP + L-asparagine + proton + hydrogenphosphate  (cytosol)
   Genes: A13W_RS14390

9. L-Asparagine:hydroxylamine gamma-aspartyltransferase
   L-asparagine + proton + Hydroxylamine ⇌ L-Aspartylhydroxamate + Ammonium  (cytosol)
   Genes: WP_000785835.1

10. L-Asparagine Amidohydrolase / Cyanoamino Acid Metabolism / Nitrogen Metabolism Ec:3.5.1.1 Ec:3.5.1.38
   L-asparagine + Water → L-aspartate + Ammonium  (cytosol)
   Genes: 1181739.3.2151_15.peg or 1181739.3.748_16.peg

11. asparagine synthetase, EC 6.3.1.1
   L-aspartate + ATP + Ammonium → AMP + L-asparagine + proton + Diphosphate  (cytosol)
   Genes: 1181739.3.3082.peg

12. L-aspartase, EC 4.3.1.1
   L-aspartate → Fumarate + Ammonium  (cytosol)
   Genes: WP_000069437.1 or A13W_RS08390

13. Aspartate Transaminase, EC 2.6.1.1
   2-Oxoglutarate + L-aspartate ⇌ L-glutamate + Oxaloacetate  (cytosol)
   Genes: 1181739.3.1811.peg or 1181739.3.3803.peg or 1181739.3.4859.peg

14. threo-3-hydroxy-L-aspartate ammonia-lyase
   threo-3-Hydroxy-L-aspartate ⇌ Ammonium + Oxaloacetate  (cytosol)
   Genes: WP_001624908.1 or A13W_RS03430